KBase model GCF_000189415.1: Transport, Inner Membrane
Organism: Weeksella virosa DSM 16922
3 reactions and 1 gene.
The model file names no subsystems; reactions are grouped by the subsystem or pathway that their identifiers have in BiGG, VMH, KEGG or MetaCyc, so a group may be only a fragment of its pathway.

reaction | equation | compartment | EC | gene rule | PMID
Urea transport via facilitate diffusion | Urea [extracellular space] <=> Urea [cytosol] | several | - | WEEVI_RS00425 | -
manganese transport in via proton symport | Mn2+ [extracellular space] + H+ [extracellular space] => Mn2+ [cytosol] + H+ [cytosol] | several | 2.A.55.-.- | - | -
D-glucose transport via PEP:Pyr PTS | D-Glucose [extracellular space] + Phosphoenolpyruvate [cytosol] => Pyruvate [cytosol] + D-glucose-6-phosphate [cytosol] | several | - | - | -